MetaCyc:L-methionine biosynthesis II in Arabidopsis thaliana
Subsystem of Model Exported from COBRA Toolbox (emilpaulitz/PCM), a genome-scale metabolic model of Arabidopsis thaliana. It holds 4 reactions and 2 genes.

1. 5-Methyltetrahydropteroyltri-L-glutamate:L-homocysteine S-methyltransferase (R04405), EC 2.1.1.14
   Homocysteine + 5-Methyltetrahydropteroyltri-L-glutamate → L-Methionine + Tetrahydropteroyltri-L-glutamate  (chloroplast)

2. H-Ser kinase (HSerK_h), EC 2.7.1.39
   Adenosine 5-triphosphate + Homoserine → Adenosine 5-diphosphate + H+, proton + O-Phosphohomoserine  (chloroplast)
   Genes: LOC117841693

3. R11100, EC 4.1.99.1, 4.1.99.2, 4.3.1.17, 4.3.3.8
   Dehydroalanine → 2-Iminopropanoate  (chloroplast)
   Genes: P25306
   Note: Evidence and GPR from Uniprot or BRENDA

4. 2-iminopropanoate aminohydrolase (R11099), EC 3.5.99.10, 4.1.99.1, 4.1.99.2, 4.3.1.17
   H2O, water + 2-Iminopropanoate → Ammonia + Pyruvate  (chloroplast)
   Genes: P25306
   Note: Evidence and GPR from Uniprot or BRENDA

Genes: LOC117841693, P25306